One subsystem of 486.36 (emmamglass/Bacterial_Pathogens_GENRE_Database), a genome-scale metabolic model of Neisseria lactamica: 19 reactions and 16 genes.
The model file names no subsystems; reactions are grouped by the subsystem or pathway that their identifiers have in BiGG, VMH, KEGG or MetaCyc, so a group may be only a fragment of its pathway.
Identifiers like ncz:NCTC10294_01743 are KEGG genes, often of other species, which seem to stand in for this genome's matching genes.

- Chorismate + L-Glutamine <=> ADC + L-Glutamate in the cytosol. Aminodeoxychorismate Synthase (EC 2.6.1.85), encoded by ncz:NCTC10294_01743 or roa:Pd630_LPD03332 or rha:RHA1_ro06665 or nms:NMBM01240355_1900.
- ATP + L-Glutamate + Tetrahydrofolate <=> THF-L-glutamate + ADP + Phosphate + H+ in the cytosol. Folylpolyglutamate synthase (EC 6.3.2.17), encoded by koa:H3L93_08340 or nla:NLA_15420.
- ATP + L-Glutamate <=> ADP + Phosphate + THF-L-glutamate in the cytosol. Tetrahydrofolyl-[Glu](n):L-glutamate gamma-ligase (ADP-forming) (EC 6.3.2.17), encoded by koa:H3L93_08340 or nla:NLA_15420.
- Dihydropteroate + ATP + L-Glutamate => ADP + Phosphate + H+ + Dihydrofolate in the cytosol. 7,8-dihydrofolate synthetase (EC 6.3.2.12, 6.3.2.17), encoded by koa:H3L93_08340 or nla:NLA_15420.
- ADC => Pyruvate + ABEE + H+ in the cytosol. Aminodeoxychorismate Lyase (EC 4.1.3.38), encoded by ncz:NCTC10294_01743 or nms:NMBM01240355_1900.
- 2-Amino-4-hydroxy-6-hydroxymethyl-7-8-dihydropteridinediphosphate + ABEE => PPi + Dihydropteroate in the cytosol. (2-amino-4-hydroxy-7,8-dihydropteridin-6-yl)methyl-diphosphate:4-aminobenzoate 2-amino-4-hydroxydihydropteridine-6-methenyltransferase (EC 2.5.1.15), encoded by nmi:NMO_1510.
- ABEE + 6-hydroxymethyl dihydropterin <=> H2O + Dihydropteroate in the cytosol. 2-Amino-4-hydroxy-6-hydroxymethyl-7,8-dihydropteridine:4- (EC 2.5.1.15), encoded by nmi:NMO_1510.
- H2O + GTP => Formamidopyrimidine nucleoside triphosphate + H+ in the cytosol. Gtp 8,9-Hydrolase (EC 3.5.4.16), encoded by nla:NLA_14260 or fpd:CTM68_01020.
- H2O + Formamidopyrimidine nucleoside triphosphate <=> 2,5-Diaminopyrimidine nucleoside triphosphate + Formate + H+ in the cytosol. Formamidopyrimidine Nucleoside Triphosphate Amidohydrolase (EC 3.5.4.16), encoded by nla:NLA_14260 or fpd:CTM68_01020.
- 2,5-Diaminopyrimidine nucleoside triphosphate <=> 2,5-Diamino-6-(5'-triphosphoryl-3',4'-trihydroxy-2'-oxopentyl)- amino-4-oxopyrimidine in the cytosol. 2,5-Diaminopyrimidine Nucleoside Triphosphate Mutase (EC 3.5.4.16), encoded by nla:NLA_14260 or fpd:CTM68_01020.
- 2,5-Diamino-6-(5'-triphosphoryl-3',4'-trihydroxy-2'-oxopentyl)- amino-4-oxopyrimidine => H2O + 7,8-Dihydroneopterin 3'-triphosphate in the cytosol. 2-Amino-4-Hydroxy-6-(Erythro-1,2,3-Trihydroxypropyl) Dihydropteridine Triphosphate Hydrolase (EC 3.5.4.16), encoded by nla:NLA_14260 or fpd:CTM68_01020.
- 7,8-Dihydroneopterin 3'-triphosphate + 3 H2O => Dihydroneopterin + 3 Phosphate + 2 H+ in the cytosol. 2-Amino-4-Hydroxy-6-(Erythro-1,2,3-Trihydroxypropyl) Dihydropteridine Triphosphate Phosphohydrolase (Alkaline Optimum) (EC 3.1.3.1), encoded by llm:llmg_1854.
- Dihydroneopterin <=> Glycolaldehyde + 6-hydroxymethyl dihydropterin in the cytosol. Dihydroneopterin Aldolase (EC 4.1.2.25), encoded by nme:NMB1063.
- ATP + 6-hydroxymethyl dihydropterin <=> AMP + 2 H+ + 2-Amino-4-hydroxy-6-hydroxymethyl-7-8-dihydropteridinediphosphate in the cytosol. 2-amino-4-hydroxy-6-hydroxymethyldihydropteridine diphosphokinase (EC 2.7.6.3), encoded by nla:NLA_14870.
- H2O + 7,8-Dihydroneopterin 3'-triphosphate => Dihydroneopterin phosphate + PPi + H+ in the cytosol. Dihydroneopterin triphosphate pyrophosphatase (EC 3.6.1.-, 3.6.1.67), encoded by nmp:NMBB_0717.
- 7,8-Dihydroneopterin 3'-triphosphate <=> Triphosphate + 6-Pyruvoyltetrahydropterin in the cytosol. 2-Amino-4-Hydroxy-6-(Erythro-1,2,3-Trihydroxypropyl) Dihydropteridine Triphosphate Lyase (EC 4.2.3.12), encoded by nla:NLA_17130.
- H2O + 7,8-Dihydroneopterin 3'-triphosphate <=> 2-amino-4-oxo-3,4,5,6,7,8-hexahydropteridine-6-carboxylate + H+ + Acetaldehyde + Triphosphate in the cytosol. 7,8-Dihydroneopterin 3'-Triphosphate Acetaldehyde-Lyase (6-Carboxy-5,6,7,8-Tetrahydropterin And Triphosphate-Forming) (EC 4.1.2.50), encoded by nla:NLA_17130.
- 2-amino-4-oxo-4,7-dihydro-3H-pyrrolo[2,3-d]pyrimidine-5-carboxylate + ATP + NH3 => 7-Cyano-7-deazaguanine + H2O + ADP + Phosphate + H+ in the cytosol. 7-carboxy-7-carbaguanine:ammonia ligase (ADP-forming) (EC 6.3.4.20), encoded by nla:NLA_17150.
- 2 NADP + Base Q <=> 7-Cyano-7-deazaguanine + 2 NADPH + 3 H+ in the cytosol. 7-Aminomethyl-7-Carbaguanine:Nadp+ Oxidoreductase (EC 1.7.1.13), encoded by nla:NLA_3750.

Subsystem: Folate biosynthesis